Lysine degradation - Flavobacterium psychrophilum FPG101
KEGG pathway fpy00310
Organism: Flavobacterium psychrophilum FPG101 (Prokaryotes > Bacteria > Bacteroidota > Flavobacterium)
Projected from a reference pathway through KEGG orthologs, so not all of it need apply to this organism.
Class: Metabolism > Amino acid metabolism

Reactions:
  Glutaryl-CoA => Crotonoyl-CoA. Glutaryl-CoA + Electron-transferring flavoprotein <=> Crotonoyl-CoA + Reduced electron-transferring flavoprotein + CO2 (R02488, EC 1.3.8.6). Catalysed by glutaryl-CoA dehydrogenase: FPG101_01920.
  Acetoacetyl-CoA => Acetyl-CoA. 2 Acetyl-CoA <=> CoA + Acetoacetyl-CoA (R00238, EC 2.3.1.9). Catalysed by acetyl-CoA C-acetyltransferase: FPG101_06015, FPG101_07695.
  L-2-Aminoadipate 6-semialdehyde <=> L-2-Aminoadipate (R13037). Catalysed by L-aminoadipate-semialdehyde dehydrogenase: FPG101_12275.
  [Dihydrolipoyllysine-residue succinyltransferase] S-glutaryldihydrolipoyllysine => Glutaryl-CoA. Glutaryl-CoA + Enzyme N6-(dihydrolipoyl)lysine <=> CoA + [Dihydrolipoyllysine-residue succinyltransferase] S-glutaryldihydrolipoyllysine (R02571, EC 2.3.1.61). Catalysed by 2-oxoglutarate dehydrogenase E2 component (dihydrolipoamide succinyltransferase): FPG101_08645, FPG101_12720.
  Enzyme N6-(dihydrolipoyl)lysine => Enzyme N6-(lipoyl)lysine. Enzyme N6-(dihydrolipoyl)lysine + NAD+ <=> Enzyme N6-(lipoyl)lysine + NADH + H+ (R07618, EC 1.8.1.4). Catalysed by dihydrolipoyl dehydrogenase: FPG101_05245, FPG101_08020.
  4-Trimethylammoniobutanal => 4-Trimethylammoniobutanoate. 4-Trimethylammoniobutanal + NAD+ + H2O <=> 4-Trimethylammoniobutanoate + NADH + H+ (R03283, EC 1.2.1.3). Catalysed by aldehyde dehydrogenase (NAD+): FPG101_07375.
